One subsystem of output_orthofinder_from_ec042 (PaulineGHG/aucomana), a genome-scale metabolic model of an organism or community that the file does not name: 3 reactions and 3 genes.

1. MTA/SAH nucleosidase (5'-methylthioadenosine nucleosidase)
   S-adenosyl-L-homocysteine + H2O -> S-ribosyl-L-homocysteine + adenine  (cytosol)
   Genes: ECIAI1_0158

2. S-ribosylhomocysteinase
   S-ribosyl-L-homocysteine -> L-homocysteine + autoinducer 2  (cytosol)
   Genes: ECIAI1_2782

3. cystathionine gamma-synthase
   O-succinyl-L-homoserine + L-cysteine <-> L-cystathionine + H+ + succinate  (cytosol)
   Genes: ECIAI1_4148

Subsystem: L-cysteine biosynthesis VI (reverse transsulfuration)